One subsystem of YT_bin_34_pep (JianfengLiu1/Biohydrogen_GEMs_iMeta), a genome-scale metabolic model of an organism or community that the file does not name: 29 reactions and 14 genes.
The model file names no subsystems; reactions are grouped by the subsystem or pathway that their identifiers have in BiGG, VMH, KEGG or MetaCyc, so a group may be only a fragment of its pathway.

reaction | equation | compartment | EC | gene rule | PMID
Alcohol dehydrogenase (methanol) | Methanol + NAD+ ⇌ Formaldehyde + H+ + NADH | cytosol | 1.1.1.244 | YT_bin_34_GM000513 | -
Alcohol dehydrogenase (glycerol) | D-Glyceraldehyde + H+ + NADH ⇌ Glycerol + NAD+ | cytosol | 1.1.1.21, 1.1.1.72 | YT_bin_34_GM000745 | -
Fructose-1-phosphate kinase | ATP + D-Fructose 1-phosphate → ADP + D-Fructose 1,6-bisphosphate + H+ | cytosol | 2.7.1.56 | YT_bin_34_GM000122 | -
Glycerol-3-phosphate dehydrogenase (NADP) | Glycerol 3-phosphate + NADP+ ⇌ Dihydroxyacetone phosphate + H+ + NADPH | cytosol | 1.1.1.94 | - | -
Galactokinase | ATP + D-Galactose ⇌ ADP + Alpha-D-Galactose 1-phosphate + H+ | cytosol | 2.7.1.6 | - | -
UDPglucose--hexose-1-phosphate uridylyltransferase | Alpha-D-Galactose 1-phosphate + UDPglucose ⇌ D-Glucose 1-phosphate + UDPgalactose | cytosol | 2.7.7.12 | - | -
Maltodextrin phosphorylase (maltoheptaose) | Maltoheptaose + Phosphate ⇌ D-Glucose 1-phosphate + Maltohexaose | cytosol | 2.4.1.1 | - | -
Phosphoglucomutase | D-Glucose 1-phosphate ⇌ D-Glucose 6-phosphate | cytosol | 5.4.2.2, 5.4.2.5, 5.4.2.8 | YT_bin_34_GM001964 | -
Amylomaltase (maltohexaose) | Maltose + Maltohexaose → D-Glucose + Maltoheptaose | cytosol | 2.4.1.25 | YT_bin_34_GM000962 | -
Maltodextrin glucosidase (maltohexaose) | H2O + Maltohexaose → D-Glucose + Maltopentaose | cytosol | 3.2.1.20 | - | -
Amylomaltase (maltopentaose) | Maltose + Maltopentaose → D-Glucose + Maltohexaose | cytosol | 2.4.1.25 | YT_bin_34_GM000962 | -
Maltodextrin glucosidase (maltopentaose) | H2O + Maltopentaose → D-Glucose + Maltotetraose | cytosol | 3.2.1.20, 3.2.1.74 | - | -
Amylomaltase (maltotetraose) | Maltose + Maltotetraose → D-Glucose + Maltopentaose | cytosol | 2.4.1.25 | YT_bin_34_GM000962 | -
Maltodextrin glucosidase (maltotetraose) | H2O + Maltotetraose → D-Glucose + Maltotriose | cytosol | - | - | -
Amylomaltase (maltotriose) | Maltose + Maltotriose → D-Glucose + Maltotetraose | cytosol | 2.4.1.25 | YT_bin_34_GM000962 | -
Maltodextrin glucosidase (maltotriose) | H2O + Maltotriose → D-Glucose + Maltose | cytosol | 3.2.1.20 | - | -
UDPglucose 4-epimerase | UDPglucose ⇌ UDPgalactose | cytosol | 5.1.3.2 | YT_bin_34_GM001218 or YT_bin_34_GM001612 or YT_bin_34_GM002096 | -
3-phosphohydroxypyruvate phosphatase | 3-Phosphohydroxypyruvate + H2O → Hydroxypyruvate + Phosphate | cytosol | - | - | -
Phosphoglycolate phosphatase | 2-Phosphoglycolate + H2O → Glycolate + Phosphate | cytosol | 3.1.3.18 | YT_bin_34_GM000058 | -
Glycolate oxidase | Glycolate + Menaquinone 8 → Glyoxylate + Menaquinol 8 | cytosol | - | YT_bin_34_GM001510 | -
Phytase (periplasm) | 6 H2O + Myo-Inositol hexakisphosphate → Myo-Inositol + 6 Phosphate | periplasm | - | - | -
Phosphomannomutase | D-Mannose 1-phosphate ⇌ D-Mannose 6-phosphate | cytosol | 5.4.2.8 | YT_bin_34_GM000520 or YT_bin_34_GM001964 or YT_bin_34_GM002095 | -
Mannose-6-phosphate isomerase | D-Mannose 6-phosphate ⇌ D-Fructose 6-phosphate | cytosol | 5.3.1.8 | YT_bin_34_GM002095 | -
Phosphopentomutase | Alpha-D-Ribose 1-phosphate ⇌ Alpha-D-Ribose 5-phosphate | cytosol | 5.4.2.2, 5.4.2.7 | YT_bin_34_GM001964 | -
Ribokinase | ATP + D-Ribose → ADP + H+ + Alpha-D-Ribose 5-phosphate | cytosol | 2.7.1.15 | YT_bin_34_GM000840 | -
3-oxoacid CoA-transferase (Succinyl-CoA: 3-methylbutanoate) | 3-Methylbutanoic acid + Succinyl-CoA ⇌ Isovaleryl-CoA + Succinate | cytosol | - | - | -
Propanoyl-CoA: succinate CoA-transferase | Propanoyl-CoA + Succinate → Propionate (n-C3:0) + Succinyl-CoA | cytosol | 2.8.3.1 | - | -
Phenylacetate-CoA ligase | ATP + CoA + Phenylacetic acid → AMP + Phenylacetyl-CoA + Diphosphate | cytosol | 6.2.1.30 | YT_bin_34_GM001593 | -
Phenylacetyl-CoA thioesterase | H2O + Phenylacetyl-CoA → CoA + H+ + Phenylacetic acid | cytosol | - | - | -

Subsystem: Alternate Carbon Metabolism